One subsystem of iCW773_exchangefunction_psilocybin (27410/group-assignment-2021-Group-13-Psilocybin-production-in-Corynebacterium-glutamicum), a genome-scale metabolic model of Corynebacterium glutamicum ATCC 13032: 5 reactions and 6 genes.
The model file names no subsystems; reactions are grouped by the subsystem or pathway that their identifiers have in BiGG, VMH, KEGG or MetaCyc, so a group may be only a fragment of its pathway.

1. glutamate dehydrogenase (NADP), EC 1.4.1.13, 1.4.1.3, 1.4.1.4
   2-Oxoglutarate + H+ + NADPH + Ammonium -> L_Glutamate + H2O + NADP+  (cytosol)
   Genes: cg2280

2. glutamine synthetase, EC 6.3.1.2
   ATP + L_Glutamate + Ammonium -> ADP + L_Glutamine + H+ + Phosphate  (cytosol)
   Genes: cg2429 and cg2447

3. glutaminase, EC 1.4.1.13, 1.4.7.1, 3.5.1.2
   L_Glutamine + H2O -> L_Glutamate + Ammonium  (cytosol)
   Genes: cg2728

4. Glutamate Decarboxylase, EC 4.1.1.15
   L_Glutamate + H+ -> 4-Aminobutanoate + CO2  (cytosol)

5. glutamate synthase (NADPH), EC 1.4.1.13
   2-Oxoglutarate + L_Glutamine + H+ + NADPH -> 2 L_Glutamate + NADP+  (cytosol)
   Genes: cg0229 and cg0230

Genes: cg2429, cg2447, cg2280, cg2728, cg0229, cg0230

Subsystem: Glutamate metabolism